A KEGG organism pathway
Organism: Aneurinibacillus sp. Ricciae_BoGa-3 (Prokaryotes > Bacteria > Bacilli > Aneurinibacillus)
Projected from a reference pathway through KEGG orthologs, so not all of it need apply to this organism.
Only part of this genome's gene assignments is listed here.

Reactions:
- 4-Hydroxy-2-oxopentanoate => Pyruvate + Acetaldehyde. Acetaldehyde + Pyruvate <=> 4-Hydroxy-2-oxopentanoate (R00750, EC 4.1.3.39). Catalysed by 4-hydroxy 2-oxovalerate aldolase: dmpG (PP175_14125).
- 2-Hydroxy-5-methyl-cis,cis-muconate <=> 2-Oxo-5-methyl-cis-muconate (R05389, EC 5.3.2.6). Catalysed by 4-oxalocrotonate tautomerase: PP175_12700.

The pathway described above: Xylene degradation - Aneurinibacillus sp. Ricciae_BoGa-3
KEGG pathway aneu00622
Class: Metabolism > Xenobiotics biodegradation and metabolism
